A KEGG organism pathway
Organism: Mycobacterium canettii CIPT 140070010 (Prokaryotes > Bacteria > Actinomycetota > Mycobacterium)
Genes are placed on KEGG's reference pathway by orthology. The organism may not use every step.

## Reactions
- 1-Hydroxymethylnaphthalene => 1-Naphthaldehyde. 1-Hydroxymethylnaphthalene + NAD+ <=> 1-Naphthaldehyde + NADH + H+ (R06917, EC 1.1.1.1). Catalysed by alcohol dehydrogenase: adh (BN42_21461); S-(hydroxymethyl)glutathione dehydrogenase / alcohol dehydrogenase: adhB (BN42_20519); alcohol dehydrogenase, propanol-preferring: adhA (BN42_30125).
- (2-Naphthyl)methanol => 2-Naphthaldehyde. (2-Naphthyl)methanol + NAD+ <=> 2-Naphthaldehyde + NADH + H+ (R06927, EC 1.1.1.1). Catalysed by alcohol dehydrogenase: adh; S-(hydroxymethyl)glutathione dehydrogenase / alcohol dehydrogenase: adhB; alcohol dehydrogenase, propanol-preferring: adhA.

This pathway is Naphthalene degradation - Mycobacterium canettii CIPT 140070010.
KEGG pathway mcx00626
Class: Metabolism > Xenobiotics biodegradation and metabolism
